Model Exported from COBRA Toolbox (emilpaulitz/PCM): MetaCyc:L-tyrosine biosynthesis II
Organism: an organism or community that the file does not name
3 reactions and 2 genes.

- NADP+ + Arogenate -> NADPH + CO2, carbon dioxide + L-Tyrosine in the chloroplast. L-arogenate:NADP+ oxidoreductase (EC 1.3.1.78), encoded by LOC107277437 or LOC4342026.
- Chorismate <-> Prephenate in the chloroplast. Chorismate pyruvatemutase (EC 5.4.99.5), no gene assigned.
- alpha-Ketoglutarate, 2-Oxoglutarate + Arogenate <-> Glutamate + Prephenate in the chloroplast. L-arogenate:2-oxoglutarate aminotransferase (EC 2.6.1.79), no gene assigned.

Genes: LOC107277437, LOC4342026